One subsystem of SRR9274664.asm1 (Gibbons-Lab/2021_microbiome_course_data), a genome-scale metabolic model of an organism or community that the file does not name: 5 reactions and 3 genes.
The model file names no subsystems; reactions are grouped by the subsystem or pathway that their identifiers have in BiGG, VMH, KEGG or MetaCyc, so a group may be only a fragment of its pathway.

1. 4 amino 5 hydroxymethyl 2 methylpyrimidine synthetase
   5-amino-1-(5-phospho-D-ribosyl)imidazole + 2 H+ => 4-Amino-5-hydroxymethyl-2-methylpyrimidine + Glycolaldehyde + Phosphate  (cytosol)
   Genes: k141_16_374
   MetaNetX MNXR95632

2. Thiamin phosphatase, EC 3.1.3.2
   H2O + Thiamin monophosphate => Phosphate + Thiamin  (cytosol)
   MetaNetX MNXR138861

3. Thiamine diphosphokinase, EC 2.7.6.2
   ATP + Thiamin => AMP + H+ + Thiamine diphosphate  (cytosol)
   Genes: k141_34_71
   MetaNetX MNXR138867

4. Thiaminase, EC 3.5.99.2
   H2O + Thiamin => 4-Amino-5-hydroxymethyl-2-methylpyrimidine + 4-Methyl-5-(2-hydroxyethyl)-thiazole + H+  (cytosol)
   MetaNetX MNXR138876

5. Thiazole synthesis from xylulose
   L-Cysteine + 1-deoxy-D-xylulose + Oxidized ferredoxin + L-Tyrosine => 4-Hydroxy-benzyl alcohol + 4-Methyl-5-(2-hydroxyethyl)-thiazole + CO2 + Reduced ferredoxin + H2O + 2 H+ + Ammonium + Pyruvate  (cytosol)
   Genes: k141_16_375
   MetaNetX MNXR104863

Subsystem: Thiamine metabolism